Alanine, aspartate and glutamate metabolism in Mycoplasmoides pneumoniae 51494
Subsystem of 1263758.3 (emmamglass/PATHGENN), a genome-scale metabolic model of Mycoplasmoides pneumoniae 51494. It holds 4 reactions and 1 gene.
The model file names no subsystems; reactions are grouped by the subsystem or pathway that their identifiers have in BiGG, VMH, KEGG or MetaCyc, so a group may be only a fragment of its pathway.

1. L-Alanine:Oxaloacetate Aminotransferase (rxn00282_c), EC 2.6.1.12
   Oxaloacetate + L-Alanine => Pyruvate + L-Aspartate  (cytosol)

2. (S)-1-Pyrroline-5-Carboxylate:Nadp+ Oxidoreductase (rxn00504_c), EC 1.5.1.12
   2 H2O + NADP + 1-Pyrroline-5-carboxylate => NADPH + L-Glutamate + H+  (cytosol)

3. L-Glutamate:NADP+ oxidoreductase (transaminating) (rxn00085_c), EC 1.4.1.13
   NADP + 2 L-Glutamate => NADPH + 2-Oxoglutarate + L-Glutamine + H+  (cytosol)

4. GLUN (rxn30680_c), EC 3.5.1.2, 3.5.1.38, 6.3.5.4
   H2O + L-Glutamine => NH3 + L-Glutamate  (cytosol)
   Genes: haxi:HAALTHF_04080n